A KEGG organism pathway
Organism: Pectobacterium atrosepticum 21A (Prokaryotes > Bacteria > Enterobacteria > Pectobacterium)
Projected from a reference pathway through KEGG orthologs, so not all of it need apply to this organism.

## Reaction sequence 1 (genes listed for only part of it)
(1) L-Tyrosine => (2S)-3-(4-Hydroxyphenyl)-2-isocyanopropanoate. L-Tyrosine + D-Ribulose 5-phosphate <=> (2S)-3-(4-Hydroxyphenyl)-2-isocyanopropanoate + Hydroxyacetone + Formaldehyde + Orthophosphate + H2O (R12150, EC 4.1.99.24). Catalysed by L-tyrosine isonitrile synthase: pvcA (GZ59_34180).
(2) (2S)-3-(4-Hydroxyphenyl)-2-isocyanopropanoate => (2E)-3-(4-Hydroxyphenyl)-2-isocyanoprop-2-enoate. (2S)-3-(4-Hydroxyphenyl)-2-isocyanopropanoate + 2-Oxoglutarate + Oxygen <=> (2E)-3-(4-Hydroxyphenyl)-2-isocyanoprop-2-enoate + Succinate + CO2 + H2O (R12081, EC 1.14.20.9). Catalysed by L-tyrosine isonitrile desaturase/decarboxylase: pvcB (GZ59_34170).
(3) (2E)-3-(4-Hydroxyphenyl)-2-isocyanoprop-2-enoate => Paerucumarin. Reaction R12884. No gene is listed for this step.

## Further reactions
D-Ornithine => N5-Citryl-D-ornithine. D-Ornithine + Citrate + ATP <=> N5-Citryl-D-ornithine + AMP + Diphosphate (R12353, EC 6.3.2.58). Catalysed by D-ornithine---citrate ligase: GZ59_41710.

This pathway is Biosynthesis of various other secondary metabolites - Pectobacterium atrosepticum 21A.
KEGG pathway pato00997
Class: Metabolism > Biosynthesis of other secondary metabolites
